jmc_AM1_KO (jeremymchacon/comets_protocols): Purine synthesis
Organism: an organism or community that the file does not name
3 reactions.
The model file names no subsystems; reactions are grouped by the subsystem or pathway that their identifiers have in BiGG, VMH, KEGG or MetaCyc, so a group may be only a fragment of its pathway.

- 5-amino-1-(5-phospho-D-ribosyl)imidazole + CO2 → 5-amino-1-(5-phospho-D-ribosyl)imidazole-4-carboxylate + H+ in the cytosol. AIRC, no gene assigned.
- 5-amino-1-(5-phospho-D-ribosyl)imidazole-4-carboxylate + asp-L + ATP C10H12N5O13P3 ⇌ (S)-2-[5-Amino-1-(5-phospho-D-ribosyl)imidazole-4-carboxamido]succinate + ADP C10H12N5O10P2 + H+ + Phosphate in the cytosol. PRASCS, no gene assigned.
- 5-Phospho-beta-D-ribosylamine + ATP C10H12N5O13P3 + Glycine → ADP C10H12N5O10P2 + N1-(5-Phospho-D-ribosyl)glycinamide + H+ + Phosphate in the cytosol. PRAGS, no gene assigned.